One subsystem of 401472.3 (emmamglass/ProbioticsAndWomensHealth), a genome-scale metabolic model of Corynebacterium ureicelerivorans: 3 reactions and 1 gene.
The model file names no subsystems; reactions are grouped by the subsystem or pathway that their identifiers have in BiGG, VMH, KEGG or MetaCyc, so a group may be only a fragment of its pathway.
Identifiers like cuv:CUREI_09100 are KEGG genes, often of other species, which seem to stand in for this genome's matching genes.

1. rxn07804, EC 1.-.-.-
   Trinitrotoluene + 2 NADPH + 2 H+ <=> 4-Hydroxylamino-2,6-dinitrotoluene + H2O + 2 NADP  (cytosol)
   Genes: cuv:CUREI_09100

2. rxn07807, EC 1.-.-.-
   2 NADH + 2 H+ + Trinitrotoluene <=> H2O + 2 NAD + 4-Hydroxylamino-2,6-dinitrotoluene  (cytosol)
   Genes: cuv:CUREI_09100

3. rxn07832, EC 1.-.-.-
   2 NADH + 2 H+ + Trinitrotoluene <=> 2-Hydroxylamino-4,6-dinitrotoluene + H2O + 2 NAD  (cytosol)
   Genes: cuv:CUREI_09100

Subsystem: Nitrotoluene degradation